De Novo Triacylglycerol Biosynthesis TG(20:0/14:0/22:1(13Z)) (PW170518)

Organism: Rattus norvegicus
Category: Metabolic
Propagated by homology from PW019747

Description:
A triglyceride (TG, triacylglycerol, TAG, or triacylglyceride) is an ester derived from glycerol and three fatty acids. Triglycerides are the main constituents of body fat in humans and other animals, as well as vegetable fat. They are also present in the blood to enable the bidirectional transference of adipose fat and blood glucose from the liver, and are a major component of human skin oils. (Wikipedia) De novo biosynthesis of triglycerides is also known as the phosphatidic acid pathway, and it is mainly associated with the liver and adipose tissue. All membrane-localized enzymes are coloured dark green in the image. First, dihydroxyacetone phosphate (or glycerone phosphate) from glycolysis is used by the cytosolic enzyme glycerol-3-phosphate dehydrogenase [NAD(+)] to synthesize sn-glycerol 3-phosphate. Second, the mitochondrial outer membrane enzyme glycerol-3-phosphate acyltransferase esterifies an acyl-group to the sn-1 position of sn-glycerol 3-phosphate to form 1-acyl-sn-glycerol 3-phosphate (lysophosphatidic acid or LPA). The next three steps are localized to the endoplasmic reticulum membrane. The enzyme 1-acyl-sn-glycerol-3-phosphate acyltransferase converts LPA into phosphatidic acid (1,2-diacyl-sn-glycerol 3-phosphate) by esterifying an acyl-group to the sn-2 position of the glycerol backbone. Next, magnesium-dependent phosphatidate phosphatase catalyzes the conversion of phosphatidic acid into diacylglycerol. Last, the enzyme diacylglycerol O-acyltransferase synthesizes triacylglycerol from diacylglycerol and a fatty acyl-CoA.

Reactions among these elements:
1. Dihydroxyacetone phosphate + NADH => Glycerol 3-phosphate + NAD; catalyst: Glycerol-3-phosphate dehydrogenase [NAD(+)], cytoplasmic
2. Eicosanoyl-CoA + Glycerol 3-phosphate => Coenzyme A + LysoPA(20:0/0:0); catalyst: Glycerol-3-phosphate acyltransferase (Gpat2)
3. LysoPA(20:0/0:0) + Tetradecanoyl-CoA  => Coenzyme A + PA(20:0/14:0); catalyst: 1-Acyl-sn-glycerol-3-phosphate acyltransferase
4. PA(20:0/14:0) + Water => DG(20:0/14:0/0:0) + Phosphate; catalyst: Phosphatidate phosphatase
5. DG(20:0/14:0/0:0) + Erucoyl-CoA => TG(20:0/14:0/22:1(13Z)) + Coenzyme A; catalyst: Diacylglycerol O-acyltransferase

Proteins:
Glycerol-3-phosphate dehydrogenase [NAD(+)], cytoplasmic (Gpd1, Q5I0F4)

Metabolites:
Coenzyme A; DG(20:0/14:0/0:0); Dihydroxyacetone phosphate; Eicosanoyl-CoA; Erucoyl-CoA; Glycerol 3-phosphate; Hydrogen Ion; LysoPA(20:0/0:0); NAD; NADH; PA(20:0/14:0); Phosphate; Tetradecanoyl-CoA ; TG(20:0/14:0/22:1(13Z)); Water